CS_bin_20_pep (JianfengLiu1/Biohydrogen_GEMs_iMeta): Alanine, aspartate and glutamate metabolism
Organism: an organism or community that the file does not name
3 reactions.
The model file names no subsystems; reactions are grouped by the subsystem or pathway that their identifiers have in BiGG, VMH, KEGG or MetaCyc, so a group may be only a fragment of its pathway.

1. 3-Aminopropanoate 2-oxoglutarate aminotransferase (3A2OA)
   2-Oxoglutarate + Beta-Alanine <-> L-Glutamate + Malonate semialdehyde  (cytosol)

2. MSADC
   H+ + Malonate semialdehyde <-> Acetaldehyde + CO2  (cytosol)

3. Serine-pyruvate aminotransferase (SPTc), EC 2.6.1.51
   Pyruvate + L-Serine <-> L-Alanine + Hydroxypyruvate  (cytosol)
   Rhea http://identifiers.org/rhea/22852,http://identifiers.org/rhea/22853,http://identifiers.org/rhea/22854,http://identifiers.org/rhea/22855